Phenylpropanoid biosynthesis in Limosilactobacillus reuteri
Subsystem of Lactobacillus reuteri strain An166 (Tjmoutinho/Lactobacillus), a genome-scale metabolic model of Limosilactobacillus reuteri. It holds 4 reactions and 1 gene.
The model file names no subsystems; reactions are grouped by the subsystem or pathway that their identifiers have in BiGG, VMH, KEGG or MetaCyc, so a group may be only a fragment of its pathway.

- H2O + NAD + Sinapaldehyde ⇌ NADH + 2 H+ + Sinapate in the cytosol. sinapoyl aldehyde:NAD oxidoreductase (EC 1.2.1.68), encoded by 1598_._313_._peg_._140.
- H2O + NADP + Sinapaldehyde ⇌ NADPH + 2 H+ + Sinapate in the cytosol. sinapoyl aldehyde:NADP oxidoreductase (EC 1.2.1.68), encoded by 1598_._313_._peg_._140.
- H2O + NAD + Ferulaldehyde ⇌ NADH + 2 H+ + Ferulate in the cytosol. Coniferyl aldehyde:NAD oxidoreductase (EC 1.2.1.68), encoded by 1598_._313_._peg_._140.
- H2O + NADP + Ferulaldehyde ⇌ NADPH + 2 H+ + Ferulate in the cytosol. Coniferyl aldehyde:NADP oxidoreductase (EC 1.2.1.68), encoded by 1598_._313_._peg_._140.